# De Novo Triacylglycerol Biosynthesis TG(22:0/18:0/14:0) (PW140973)

Organism: Mus musculus
Category: Metabolic
Propagated by homology from PW027438

## Description
A triglyceride (TG, triacylglycerol, TAG, or triacylglyceride) is an ester derived from glycerol and three fatty acids. Triglycerides are the main constituents of body fat in humans and other animals, as well as vegetable fat. They are also present in the blood to enable the bidirectional transference of adipose fat and blood glucose from the liver, and are a major component of human skin oils. (Wikipedia) De novo biosynthesis of triglycerides is also known as the phosphatidic acid pathway, and it is mainly associated with the liver and adipose tissue. All membrane-localized enzymes are coloured dark green in the image. First, dihydroxyacetone phosphate (or glycerone phosphate) from glycolysis is used by the cytosolic enzyme glycerol-3-phosphate dehydrogenase [NAD(+)] to synthesize sn-glycerol 3-phosphate. Second, the mitochondrial outer membrane enzyme glycerol-3-phosphate acyltransferase esterifies an acyl-group to the sn-1 position of sn-glycerol 3-phosphate to form 1-acyl-sn-glycerol 3-phosphate (lysophosphatidic acid or LPA). The next three steps are localized to the endoplasmic reticulum membrane. The enzyme 1-acyl-sn-glycerol-3-phosphate acyltransferase converts LPA into phosphatidic acid (1,2-diacyl-sn-glycerol 3-phosphate) by esterifying an acyl-group to the sn-2 position of the glycerol backbone. Next, magnesium-dependent phosphatidate phosphatase catalyzes the conversion of phosphatidic acid into diacylglycerol. Last, the enzyme diacylglycerol O-acyltransferase synthesizes triacylglycerol from diacylglycerol and a fatty acyl-CoA.

## Reactions among these elements
1. Dihydroxyacetone phosphate + NADH => Glycerol 3-phosphate + NAD; enzyme: Glycerol-3-phosphate dehydrogenase [NAD(+)], cytoplasmic (Gpd1)
2. Docosanoyl-CoA + Glycerol 3-phosphate => Coenzyme A + LysoPA(22:0/0:0); enzyme: Glycerol-3-phosphate acyltransferase (Gpam)
3. LysoPA(22:0/0:0) + Stearoyl-CoA => Coenzyme A + PA(22:0/18:0); enzyme: 1-Acyl-sn-glycerol-3-phosphate acyltransferase (Agpat2)
4. PA(22:0/18:0) + Water => DG(22:0/18:0/0:0) + Phosphate; enzyme: Phosphatidate phosphatase (Lpin1)
5. DG(22:0/18:0/0:0) + Tetradecanoyl-CoA  => TG(22:0/18:0/14:0) + Coenzyme A; enzyme: Diacylglycerol O-acyltransferase

## Proteins
Glycerol-3-phosphate dehydrogenase [NAD(+)], cytoplasmic (Gpd1, P13707); Glycerol-3-phosphate dehydrogenase [NAD(+)], cytoplasmic (Gpd1, Q5DTS5); Glycerol-3-phosphate acyltransferase; 1-acyl-sn-glycerol-3-phosphate acyltransferase

## Genes in the diagram
Gpam, Agpat1, Lpin1, Dgat1

## Metabolites
Coenzyme A; DG(22:0/18:0/0:0); Dihydroxyacetone phosphate; Docosanoyl-CoA; Glycerol 3-phosphate; Hydrogen Ion; LysoPA(22:0/0:0); NAD; NADH; PA(22:0/18:0); Phosphate; Stearoyl-CoA; Tetradecanoyl-CoA ; TG(22:0/18:0/14:0); Water